acetylene degradation in Lactiplantibacillus plantarum WCFS1
Subsystem of LPL_RA8 (Devlin-Moyer/macaw), a genome-scale metabolic model of Lactiplantibacillus plantarum WCFS1. It holds 4 reactions and 5 genes.

1. acetate kinase, EC 2.7.2.1
   acetate + ATP <-> acetyl phosphate + ADP  (system)
   Genes: lp_0210 or lp_0310 or lp_2242

2. phosphotransacetylase;phosphate acetyltransferase, EC 2.3.1.8
   acetyl-CoA + phosphate <-> acetyl phosphate + CoA  (system)
   Genes: lp_0807

3. alcohol dehydrogenase;ethanol dehydrogenase;NAD-dependent alcohol dehydrogenase;ethanol:NAD+ oxidoreductase, EC 1.1.1.1
   ethanol + NAD+ <-> acetaldehyde + NADH + H+  (system)
   Genes: lp_3662

4. acetaldehyde dehydrogenase;acetaldehyde dehydrogenase (acetylating);acylating aldehyde dehydrogenase;acetaldehyde dehydrogenase (acylating), EC 1.2.1.10
   acetaldehyde + CoA + NAD+ <-> acetyl-CoA + NADH + H+  (system)
   Genes: lp_3662

Genes: lp_0807, lp_3662, lp_0210, lp_0310, lp_2242